Path2Models BMID000000140746: Butanoate metabolism
Organism: Citrobacter rodentium (strain ICC168)
25 reactions and 51 genes.
The model assigns no subsystems; reactions are grouped by the KEGG pathway of their KEGG reaction, so a group may be only a fragment of its pathway. Arrows are two-way because the pipeline did not curate directions.

1. Butanoyl-CoA:oxygen 2-oxidoreductase (MNXR54960_i), EC 1.3.3.6, 1.3.8.1, 1.3.8.7, 1.3.99.-, 1.3.99.2, 1.3.99.3
   H(+) + crotonoyl-CoA(4-) + FADH2 <=> H(+) + butanoyl-CoA + FAD  (intracellular)
   Genes: ROD_02221

2. butanal:NAD+ oxidoreductase (CoA-acylating) (MNXR5687_i), EC 1.2.1.10, 1.2.1.57
   H(+) + NADH(2-) + butanoyl-CoA <=> butanal + CoA + NAD(+)  (intracellular)
   Genes: ROD_08021 or ROD_17681

3. R03545 (MNXR5472_i), EC 1.1.1.-
   H(+) + butanal + NADPH <=> butan-1-ol + NADP(+)  (intracellular)
   Genes: MetaCyc_GJIG_1783_MONOMER

4. R03544 (MNXR15352_i), EC 1.1.1.-
   H(+) + NADH(2-) + butanal <=> butan-1-ol + NAD(+)  (intracellular)

5. (S)-3-Hydroxybutanoyl-CoA:NAD+ oxidoreductase (MNXR2899_i), EC 1.1.1.157, 1.1.1.211, 1.1.1.35
   H(+) + NADH(2-) + acetoacetyl-CoA(4-) <=> (S)-3-hydroxybutanoyl-CoA(4-) + NAD(+)  (intracellular)
   Genes: ROD_27451 or ROD_39091

6. (S)-3-Hydroxybutanoyl-CoA hydro-lyase (MNXR1863_i), EC 4.2.1.-, 4.2.1.116, 4.2.1.17, 4.2.1.55
   H2O + crotonoyl-CoA(4-) <=> (S)-3-hydroxybutanoyl-CoA(4-)  (intracellular)
   Genes: ROD_27451 or ROD_39091

7. (S)-3-Hydroxybutanoyl-CoA 3-epimerase (MNXR6494_i), EC 5.1.2.3
   (R)-3-hydroxybutanoyl-CoA(4-) <=> (S)-3-hydroxybutanoyl-CoA(4-)  (intracellular)
   Genes: ROD_27451 or ROD_39091

8. (S)-3-Hydroxybutanoyl-CoA:NADP+ oxidoreductase (MNXR5688_i), EC 1.1.1.157, 1.1.1.35
   H(+) + acetoacetyl-CoA(4-) + NADPH <=> (S)-3-hydroxybutanoyl-CoA(4-) + NADP(+)  (intracellular)
   Genes: ROD_27451 or ROD_39091

9. Succinate-semialdehyde:NADP+ oxidoreductase (MNXR4910_i), EC 1.2.1.16, 1.2.1.79
   2 H(+) + succinate(2-) + NADPH <=> 4-oxobutanoate + H2O + NADP(+)  (intracellular)
   Genes: ROD_45761 or MetaCyc_GJIG_4629_MONOMER

10. (R)-3-Hydroxybutanoyl-CoA:NADP+ oxidoreductase (MNXR11014_i), EC 1.1.1.36
   H(+) + acetoacetyl-CoA(4-) + NADPH <=> (R)-3-hydroxybutanoyl-CoA(4-) + NADP(+)  (intracellular)
   Genes: ROD_12481

11. (3R)-3-Hydroxybutanoyl-CoA hydro-lyase (MNXR154_i), EC 1.1.1.36, 4.2.1.55
   H2O + crotonoyl-CoA(4-) <=> (R)-3-hydroxybutanoyl-CoA(4-)  (intracellular)

12. butanal:NADP+ oxidoreductase (CoA-acylating) (MNXR6304_i), EC 1.2.1.10, 1.2.1.57
   H(+) + butanoyl-CoA + NADPH <=> butanal + CoA + NADP(+)  (intracellular)
   Genes: MetaCyc_GJIG_826_MONOMER

13. Succinate-semialdehyde:NAD+ oxidoreductase (MNXR4909_i), EC 1.2.1.16, 1.2.1.24
   2 H(+) + NADH(2-) + succinate(2-) <=> 4-oxobutanoate + H2O + NAD(+)  (intracellular)
   Genes: ROD_45761

14. (R)-3-Hydroxybutanoate:NAD+ oxidoreductase (MNXR943_i), EC 1.1.1.30
   (R)-3-hydroxybutanoate + NAD(+) <=> H(+) + NADH(2-) + acetoacetate  (intracellular)
   Genes: ROD_15521

15. succinyl-CoA:acetoacetate CoA-transferase (MNXR3946_i), EC 2.8.3.5
   acetoacetate + succinyl-CoA(5-) <=> acetoacetyl-CoA(4-) + succinate(2-)  (intracellular)
   Genes: ROD_15491

16. Acetyl-CoA:acetyl-CoA C-acetyltransferase (MNXR341_i), EC 2.3.1.16, 2.3.1.9
   CoA + acetoacetyl-CoA(4-) <=> 2 acetyl-CoA(4-)  (intracellular)
   Genes: ROD_28981

17. Acetyl-CoA:formate C-acetyltransferase (MNXR4175_i), EC 1.97.1.4, 2.3.1.54
   CoA + pyruvate <=> acetyl-CoA(4-) + formate  (intracellular)
   Genes: ROD_08271 or ROD_09721 or ROD_37941 or ROD_47631 or ROD_01201 or ROD_01211 or ROD_01221 or MetaCyc_GJIG_998_MONOMER or MetaCyc_GJIG_851_MONOMER or MetaCyc_GJIG_3828_MONOMER

18. pyruvate:ferredoxin 2-oxidoreductase (CoA-acetylating) (MNXR56605_i), EC 1.2.7.-, 1.2.7.1
   H(+) + CO(2) + reduced ferredoxin + acetyl-CoA(4-) <=> CoA + oxidized ferredoxin + pyruvate  (intracellular)
   Genes: ROD_01201 or ROD_01211 or ROD_01221 or ROD_08271 or ROD_09721 or ROD_37941 or ROD_47631 or ROD_16441

19. pyruvate:pyruvate acetaldehydetransferase (decarboxylating) (MNXR392_i), EC 2.2.1.6, 4.1.3.18
   H(+) + 2 pyruvate <=> CO(2) + 2-acetyllactate  (intracellular)
   Genes: ROD_00841 or ROD_00851 or ROD_39791 or ROD_39801 or ROD_40601 or ROD_40611 or MetaCyc_GJIG_91_MONOMER or MetaCyc_GJIG_92_MONOMER or MetaCyc_GJIG_4023_MONOMER or MetaCyc_GJIG_4024_MONOMER or MetaCyc_GJIG_4114_MONOMER or MetaCyc_GJIG_4115_MONOMER

20. (R)-Malate:NAD+ oxidoreductase (decarboxylating) (MNXR3382_i), EC 1.1.1.83
   (R)-malate(2-) + NAD(+) <=> NADH(2-) + CO(2) + pyruvate  (intracellular)
   Genes: ROD_11931 or ROD_18421 or MetaCyc_GJIG_1859_MONOMER

21. Butanoyl-CoA:(acceptor) 2,3-oxidoreductase (MNXR410_i), EC 1.3.1.44, 1.3.8.1, 1.3.99.2
   H(+) + NADH(2-) + crotonoyl-CoA(4-) <=> butanoyl-CoA + NAD(+)  (intracellular)
   Genes: ROD_02221

22. Butanoyl-CoA:acetate CoA-transferase (MNXR980_i), EC 2.8.3.8
   acetyl-CoA(4-) + butyrate <=> butanoyl-CoA + acetate  (intracellular)
   Genes: MetaCyc_GJIG_1682_MONOMER or MetaCyc_GJIG_1683_MONOMER

23. 4-aminobutyrate transaminase (pyruvate dependent) (MNXR22781_i), EC 2.6.1.-, 2.6.1.96
   4-oxobutanoate + L-alanine zwitterion <=> 4-aminobutanoate + pyruvate  (intracellular)
   Genes: ROD_43631

24. 4-aminobutanoate:2-oxoglutarate aminotransferase (MNXR30569_i), EC 2.6.1.19
   4-oxobutanoate + L-glutamate <=> 4-aminobutanoate + 2-oxoglutarate  (intracellular)
   Genes: ROD_43631 or MetaCyc_GJIG_4407_MONOMER

25. Succinate:ubiquinone oxidoreductase (MNXR35686_i), EC 1.3.5.1
   succinate(2-) + Ubiquinone <=> Ubiquinol + fumarate(2-)  (intracellular)
   Genes: ROD_07191 or ROD_07201 or ROD_07211 or ROD_07221 or ROD_32151 or ROD_32161 or ROD_32171 or ROD_32181

Genes: ROD_02221, ROD_27451, ROD_39091, ROD_28981, ROD_15521, ROD_15491, ROD_45761, MetaCyc_GJIG_4629_MONOMER, ROD_43631, MetaCyc_GJIG_4407_MONOMER, ROD_00841, ROD_00851, ROD_39791, ROD_39801, ROD_40601, ROD_40611, MetaCyc_GJIG_91_MONOMER, MetaCyc_GJIG_92_MONOMER, MetaCyc_GJIG_4023_MONOMER, MetaCyc_GJIG_4024_MONOMER, MetaCyc_GJIG_4114_MONOMER, MetaCyc_GJIG_4115_MONOMER, ROD_08271, ROD_09721, ROD_37941, ROD_47631, ROD_01201, ROD_01211, ROD_01221, MetaCyc_GJIG_998_MONOMER, MetaCyc_GJIG_851_MONOMER, MetaCyc_GJIG_3828_MONOMER, ROD_12481, ROD_08021, ROD_17681, ROD_11931, ROD_18421, MetaCyc_GJIG_1859_MONOMER, ROD_16441, ROD_07191, ROD_07201, ROD_07211, ROD_07221, ROD_32151, ROD_32161, ROD_32171, ROD_32181, MetaCyc_GJIG_1682_MONOMER, MetaCyc_GJIG_1683_MONOMER, MetaCyc_GJIG_1783_MONOMER, MetaCyc_GJIG_826_MONOMER